KBase model GCF_000184685.1: Oxidative Phosphorylation
Organism: Intrasporangium calvum DSM 43043
10 reactions and 22 genes.
The model file names no subsystems; reactions are grouped by the subsystem or pathway that their identifiers have in BiGG, VMH, KEGG or MetaCyc, so a group may be only a fragment of its pathway.

reaction | equation | compartment | EC | gene rule | PMID
rxn10118_c0: hydrogenase (ubiquinone-8: 2 protons) | 2 H+ [cytosol] + H2 [cytosol] + Ubiquinone-8 [cytosol] => 2 H+ [extracellular space] + Ubiquinol-8 [cytosol] | several | 1.18.99.1 | INTCA_RS15240 and INTCA_RS15255 and INTCA_RS01115 and INTCA_RS15260 and INTCA_RS15265 | -
rxn10126_c0: succinate dehyrdogenase | FADH2 + Ubiquinone-8 => FAD + H+ + Ubiquinol-8 | cytosol | - | INTCA_RS06025 and INTCA_RS06030 | -
rxn08976_c0: quinone reductase | NADH + H+ + 2-Demethylmenaquinone 8 => NAD + 2-Demethylmenaquinol 8 | cytosol | 1.6.5.2, 1.6.5.3 | INTCA_RS11515 and INTCA_RS12335 | -
rxn10125_c0: NAD(P) transhydrogenase | NADH [cytosol] + NADP [cytosol] + 2 H+ [extracellular space] <=> NAD [cytosol] + NADPH [cytosol] + 2 H+ [cytosol] | several | 1.6.1.1 | INTCA_RS02000 and INTCA_RS01995 | -
rxn08792_c0: lactate oxidation | L-Lactate + Ubiquinone-8 => Pyruvate + Ubiquinol-8 | cytosol | 1.1.2.3 | INTCA_RS17900 and INTCA_RS16740 and INTCA_RS10415 | -
rxn10120_c0: Nitrate reductase (Ubiquinol-8) | 2 H+ [cytosol] + Nitrate [cytosol] + Ubiquinol-8 [cytosol] => H2O [cytosol] + 2 H+ [extracellular space] + Nitrite [cytosol] + Ubiquinone-8 [cytosol] | several | 1.7.99.4 | INTCA_RS03875 or (INTCA_RS01955 and INTCA_RS01965 and INTCA_RS01970) | -
rxn10121_c0: Nitrate reductase (Menaquinol-8) | 2 H+ [cytosol] + Nitrate [cytosol] + Menaquinol 8 [cytosol] <=> H2O [cytosol] + 2 H+ [extracellular space] + Nitrite [cytosol] + Menaquinone 8 [cytosol] | several | - | INTCA_RS03875 or (INTCA_RS01955 and INTCA_RS01965 and INTCA_RS01970) | -
rxn08971_c0: NADH dehydrogenase (menaquinone-8 & 0 protons) | NADH + H+ + Menaquinone 8 => NAD + Menaquinol 8 | cytosol | 1.6.5.3 | INTCA_RS11515 and INTCA_RS12335 | -
rxn10806_c0: cytochrome oxidase bd (menaquinol-8: 2 protons) | 0.5 O2 [cytosol] + 2 H+ [cytosol] + Menaquinol 8 [cytosol] => H2O [cytosol] + 2 H+ [extracellular space] + Menaquinone 8 [cytosol] | several | - | INTCA_RS15185 or INTCA_RS01115 or INTCA_RS10070 or INTCA_RS01110 or INTCA_RS06035 | -
rxn08793_c0: L-Lactate dehydrogenase (menaquinone) | L-Lactate + Menaquinone 8 => Pyruvate + Menaquinol 8 | cytosol | 1.1.2.3 | INTCA_RS10415 and INTCA_RS17900 and INTCA_RS16740 | -

Genes: INTCA_RS15240, INTCA_RS15255, INTCA_RS01115, INTCA_RS15260, INTCA_RS15265, INTCA_RS06025, INTCA_RS06030, INTCA_RS11515, INTCA_RS12335, INTCA_RS02000, INTCA_RS01995, INTCA_RS17900, INTCA_RS16740, INTCA_RS10415, INTCA_RS03875, INTCA_RS01955, INTCA_RS01965, INTCA_RS01970, INTCA_RS15185, INTCA_RS10070, INTCA_RS01110, INTCA_RS06035